One subsystem of SRR9275141.asm1 (Gibbons-Lab/2021_microbiome_course_data), a genome-scale metabolic model of an organism or community that the file does not name: 8 reactions and 3 genes.
The model file names no subsystems; reactions are grouped by the subsystem or pathway that their identifiers have in BiGG, VMH, KEGG or MetaCyc, so a group may be only a fragment of its pathway.

- GTP + NAD+ => GDP + H+ + NADP+ in the cytosol. NAD kinase  GTP (EC 2.7.1.23), encoded by k141_42_67.
- DATP + NAD+ => DADP + H+ + NADP+ in the cytosol. NAD kinase  dATP (EC 2.7.1.23), encoded by k141_42_67.
- DGTP + NAD+ => DGDP + H+ + NADP+ in the cytosol. NAD kinase  dGTP (EC 2.7.1.23), encoded by k141_42_67.
- DCTP + NAD+ => DCDP + H+ + NADP+ in the cytosol. NAD kinase  dCTP (EC 2.7.1.23), encoded by k141_42_67.
- DTTP + NAD+ => DTDP + H+ + NADP+ in the cytosol. NAD kinase  dTTP (EC 2.7.1.23), encoded by k141_42_67.
- ATP + N2-Formyl-N1-(5-phospho-D-ribosyl)glycinamide + L-Glutamine + H2O => ADP + 2-(Formamido)-N1-(5-phospho-D-ribosyl)acetamidine + L-Glutamate + 2 H+ + Phosphate in the cytosol. Phosphoribosylformylglycinamidine synthase (EC 6.3.5.3), encoded by k141_42_127.
- ATP + 2-(Formamido)-N1-(5-phospho-D-ribosyl)acetamidine => ADP + 5-amino-1-(5-phospho-D-ribosyl)imidazole + H+ + Phosphate in the cytosol. Phosphoribosylaminoimidazole synthetase (EC 6.3.3.1), encoded by k141_42_143.
- 2 H2O + O2 + Urate => Allantoin + CO2 + Hydrogen peroxide in the cytosol. Uricase (EC 1.7.3.3), no gene assigned.

Subsystem: Nucleotides and nucleic acids